One subsystem of C_acetobutylicum (DriesClose/Validation-PaRMMoSaHN), a genome-scale metabolic model of an organism or community that the file does not name: 16 reactions and 3 genes.

reaction | equation | compartment | EC | gene rule | PMID
ATP:2'-deoxy-5-hydroxymethylcytidine-5'-diphosphate phosphotransferase | ATP + 2'-Deoxy-5-hydroxymethylcytidine-5'-diphosphate ⇌ ADP + 2'-Deoxy-5-hydroxymethylcytidine-5'-triphosphate | cytosol | 2.7.4.6 | BCPNCO_15880 | -
ATP:UDP phosphotransferase | ATP + UDP ⇌ ADP + UTP | cytosol | 2.7.4.6 | BCPNCO_15880 | -
ATP:GDP phosphotransferase | ATP + GDP ⇌ ADP + GTP | cytosol | 2.7.4.6 | BCPNCO_15880 | -
ATP:nucleoside-diphosphate phosphotransferase | ATP + NDP ⇌ ADP + NTP | cytosol | 2.7.4.6 | BCPNCO_15880 | -
ATP:GTP 3'-diphosphotransferase | ATP + GTP → 2 H+ + AMP + Guanosine 5'-triphosphate,3'-diphosphate | cytosol | 2.7.6.5 | BCPNCO_03445 or BCPNCO_11635 | -
Guanosine 3'-diphosphate 5'-triphosphate 5'-phosphohydrolase | H2O + Guanosine 5'-triphosphate,3'-diphosphate → Phosphate + H+ + Guanosine 3',5'-bis(diphosphate) | cytosol | 3.6.1.40 | - | -
guanosine-3',5'-bis(diphosphate) 3'-diphosphohydrolase | H2O + Guanosine 3',5'-bis(diphosphate) → PPi + GDP | cytosol | 3.1.7.2 | BCPNCO_11635 | -
ATP:CDP phosphotransferase | ATP + CDP ⇌ ADP + CTP | cytosol | 2.7.4.6 | BCPNCO_15880 | -
ATP:IDP phosphotransferase | ATP + IDP ⇌ ADP + ITP | cytosol | 2.7.4.6 | BCPNCO_15880 | -
ATP:dADP phosphotransferase | ATP + dADP ⇌ ADP + dATP | cytosol | 2.7.4.6 | BCPNCO_15880 | -
ATP:dGDP phosphotransferase | ATP + dGDP ⇌ ADP + dGTP | cytosol | 2.7.4.6 | BCPNCO_15880 | -
ATP:dTDP phosphotransferase | ATP + dTDP ⇌ ADP + TTP | cytosol | 2.7.4.6 | BCPNCO_15880 | -
ATP:dCDP phosphotransferase | ATP + dCDP ⇌ ADP + dCTP | cytosol | 2.7.4.6 | BCPNCO_15880 | -
ATP:dUDP phosphotransferase | ATP + dUDP ⇌ ADP + dUTP | cytosol | 2.7.4.6 | BCPNCO_15880 | -
ATP:dIDP phosphotransferase | ATP + dIDP ⇌ ADP + dITP | cytosol | 2.7.4.6 | BCPNCO_15880 | -
GDP diphosphokinase | ATP + GDP → 2 H+ + AMP + Guanosine 3',5'-bis(diphosphate) | cytosol | 2.7.6.5 | BCPNCO_03445 or BCPNCO_11635 | -

Genes: BCPNCO_15880, BCPNCO_11635, BCPNCO_03445

Subsystem: ppGpp biosynthesis